Monobactam biosynthesis - Pseudonocardia sp. EC080610-09
KEGG pathway pseq00261
Organism: Pseudonocardia sp. EC080610-09 (Prokaryotes > Bacteria > Actinomycetota > Pseudonocardia)
Projected from a reference pathway through KEGG orthologs, so not all of it need apply to this organism.
Class: Metabolism > Biosynthesis of other secondary metabolites

[Reactions]
L-4-Hydroxyphenylglycine + L-Arginine + L-Serine => Nocardicin G. 5 ATP + 3 L-4-Hydroxyphenylglycine + L-Arginine + L-Serine + H2O <=> 5 AMP + 5 Diphosphate + Nocardicin G + L-4-Hydroxyphenylglycyl-L-arginine (R10880). Catalysed by MbtH protein: AD006_25220.
L-Aspartate => 4-Phospho-L-aspartate. ATP + L-Aspartate <=> ADP + 4-Phospho-L-aspartate (R00480, EC 2.7.2.4). Catalysed by aspartate kinase: AD006_03835.
Sulfate => Adenylyl sulfate. ATP + Sulfate <=> Diphosphate + Adenylyl sulfate (R00529, EC 2.7.7.4). Catalysed by sulfate adenylyltransferase subunit 1: AD006_13705; sulfate adenylyltransferase subunit 2: AD006_13710.
Pyruvate + L-Aspartate 4-semialdehyde => (2S,4S)-4-Hydroxy-2,3,4,5-tetrahydrodipicolinate. L-Aspartate 4-semialdehyde + Pyruvate <=> (2S,4S)-4-Hydroxy-2,3,4,5-tetrahydrodipicolinate + H2O (R10147, EC 4.3.3.7). Catalysed by 4-hydroxy-tetrahydrodipicolinate synthase: AD006_25040, AD006_25120, AD006_29870, AD006_29895, AD006_25735, AD006_13180.
(2S,4S)-4-Hydroxy-2,3,4,5-tetrahydrodipicolinate => 2,3,4,5-Tetrahydrodipicolinate. 2,3,4,5-Tetrahydrodipicolinate + NAD+ + H2O <=> (2S,4S)-4-Hydroxy-2,3,4,5-tetrahydrodipicolinate + NADH + H+ (R04198, EC 1.17.1.8). Catalysed by 4-hydroxy-tetrahydrodipicolinate reductase: AD006_25795.
(2S,4S)-4-Hydroxy-2,3,4,5-tetrahydrodipicolinate => 2,3,4,5-Tetrahydrodipicolinate. 2,3,4,5-Tetrahydrodipicolinate + NADP+ + H2O <=> (2S,4S)-4-Hydroxy-2,3,4,5-tetrahydrodipicolinate + NADPH + H+ (R04199, EC 1.17.1.8). Catalysed by 4-hydroxy-tetrahydrodipicolinate reductase: AD006_25795.

[Other genes on the map]
AD006_03830: aspartate-semialdehyde dehydrogenase [K00133; EC 1.2.1.11]
